Jol_et_al2012_Yeast_network_EFM_NET_analysis_with_xylose (HaoLuoChalmers/efm): Cysteine Metabolism
Organism: an organism or community that the file does not name
5 reactions.
The model file names no subsystems; reactions are grouped by the subsystem or pathway that their identifiers have in BiGG, VMH, KEGG or MetaCyc, so a group may be only a fragment of its pathway.

1. Sulfite reductase (NADPH2), EC 1.8.1.2
   3 h2o + h2s + 3 nadp → 5 h + 3 nadph + so3  (cytoplasm)

2. Phosphoadenylyl-sulfate reductase (thioredoxin), EC 1.8.4.8
   nadph + paps ⇌ 2 h + nadp + pap + so3  (cytoplasm)

3. 3',5'-bisphosphate nucleotidase, EC 3.1.3.7, 3.1.3.97
   h2o + pap ⇌ amp + pi  (cytoplasm)

4. Sulfate adenylyltransferase  ADP, EC 2.7.7.5
   adp + h + so4 → aps + pi  (cytoplasm)

5. Adenylyl-sulfate kinase, EC 2.7.1.25
   aps + atp ⇌ adp + h + paps  (cytoplasm)